Gut microbiome atlas model msp_0209: D-Glutamine and D-glutamate metabolism
Organism: Enterobacter roggenkampii (metagenomic species pangenome msp_0209)
3 reactions.
The model file names no subsystems; reactions are grouped by the subsystem or pathway that their identifiers have in BiGG, VMH, KEGG or MetaCyc, so a group may be only a fragment of its pathway.

1. L-Glutamate racemase (rxn00193), EC 5.1.1.3
   L-Glutamate ⇌ D-Glutamate  (cytosol)

2. UDP-N-acetylmuramoyl-L-alanine:D-glutamate ligase(ADP-forming) (rxn02008), EC 6.3.2.9
   ATP + D-Glutamate + UDP-N-acetylmuramoyl-L-alanine → ADP + Phosphate + H+ + UDP-N-acetylmuramoyl-L-alanyl-D-glutamate  (cytosol)

3. UDP-N-acetylmuramate:L-alanine ligase (ADP-forming) (rxn02286), EC 6.3.2.8
   ATP + L-Alanine + UDP-MurNAc → ADP + Phosphate + H+ + UDP-N-acetylmuramoyl-L-alanine  (cytosol)